Pathway: Pantothenate and CoA biosynthesis - Thauera sp. JM12B12
KEGG pathway thaj00770
Organism: Thauera sp. JM12B12 (Prokaryotes > Bacteria > Betaproteobacteria > Thauera)
Derived from the reference map by orthology, which does not show that the pathway is active here.
Only part of this genome's gene assignments is listed here.
Class: Metabolism > Metabolism of cofactors and vitamins

## Reactions
- Pyruvate => (S)-2-Acetolactate. (S)-2-Acetolactate + CO2 <=> 2 Pyruvate (R00226, EC 2.2.1.6). Catalysed by acetolactate synthase I/III small subunit: ilvN (AAG895_06565), ilvN (AAG895_12725).
